photorespiration II in an organism or community that the file does not name
Subsystem of GCA_000024945.1 (dienerlab/2026_strain_course), a genome-scale metabolic model of an organism or community that the file does not name. It holds 5 reactions and 4 genes.

reaction | equation | compartment | EC | gene rule | PMID
D-Glycerate:NAD+ 2-oxidoreductase | NAD + Glycerate <-> H+ + NADH + Hydroxypyruvate | cytosol | 1.1.1.81 | CP001820_1_1279 or CP001820_1_251 | -
2-Phospho-D-glycerate 2,3-phosphomutase | 2-Phospho-D-glycerate <-> 3-Phosphoglycerate | cytosol | 5.4.2.12 | CP001820_1_1088 | -
5,10-Methylenetetrahydrofolate:glycine hydroxymethyltransferase | H2O + Glycine + 5-10-Methylenetetrahydrofolate <-> L-Serine + Tetrahydrofolate | cytosol | 2.1.2.1 | CP001820_1_1094 | -
5,10-methylenetetrahydromethanopterin:glycine hydroxymethyltransferase | L-Serine + H4MPT -> H2O + Glycine + 5,10-Methylenetetrahydromethanopterin | cytosol | 2.1.2.1 | CP001820_1_1094 | - Closed in the default model.
glycine synthase | NAD + Glycine + Tetrahydrofolate -> CO2 + NH3 + NADH + 5-10-Methylenetetrahydrofolate | cytosol | 1.8.1.4 | - | -

Genes: CP001820_1_1094, CP001820_1_1279, CP001820_1_251, CP001820_1_1088